Transport, Outer Membrane in an organism or community that the file does not name
Subsystem of 1362_or_mb1_mdr_rdr_dp_mb2_lib_bz_fix (JorgeAEP/JorgeEspejel_MasterThesis), a genome-scale metabolic model of an organism or community that the file does not name. It holds 66 reactions and 25 genes.
The model file names no subsystems; reactions are grouped by the subsystem or pathway that their identifiers have in BiGG, VMH, KEGG or MetaCyc, so a group may be only a fragment of its pathway.

1. 2 5 diketo D gluconate transport via diffusion  extracellular to periplasm
   2,5-diketo-D-gluconate [extracellular space] ⇌ 2,5-diketo-D-gluconate [periplasm]

2. Ketogluconate transport via diffusion  extracellular to periplasm
   2-Dehydro-D-gluconate [extracellular space] ⇌ 2-Dehydro-D-gluconate [periplasm]

3. 3-methylbutanoic acid transport via diffusion (extracellular to periplasm)
   3-Methylbutanoic acid [extracellular space] ⇌ 3-Methylbutanoic acid [periplasm]
   Genes: EBJKAJ_03158 or EBJKAJ_03863

4. Protocatechuate outher membrane transport
   3,4-Dihydroxybenzoate [extracellular space] ⇌ 3,4-Dihydroxybenzoate [periplasm]
   Genes: EBJKAJ_01964

5. 4-hydroxybenzaldehyde transport via diffusion (extracellular to periplasm)
   4-Hydroxybenzaldehyde [extracellular space] ⇌ 4-Hydroxybenzaldehyde [periplasm]
   Genes: EBJKAJ_03158 or EBJKAJ_03863

6. 4-Hydroxybenzoate transport (extracellular)
   4-Hydroxybenzoate [extracellular space] ⇌ 4-Hydroxybenzoate [periplasm]
   Genes: EBJKAJ_03158 or EBJKAJ_03863

7. 4 Oxopentanoate transport via diffusion
   4 Oxopentanoate [extracellular space] ⇌ 4 Oxopentanoate [periplasm]

8. 6 acetylthiohexanoic acid transport via diffusion  extracellular to periplasm
   6 acetylthiohexanoic acid [extracellular space] → 6 acetylthiohexanoic acid [periplasm]
   Genes: EBJKAJ_00978

9. Adenosine transport via diffusion (extracellular to periplasm)
   Adenosine [extracellular space] ⇌ Adenosine [periplasm]
   Genes: EBJKAJ_01603

10. Ampicilin transport  extracellular
   Ampicillin [extracellular space] ⇌ Ampicillin [periplasm]

11. Arsenate transporter (extracellular to periplasm)
   Arsenate [extracellular space] ⇌ Arsenate [periplasm]
   Genes: EBJKAJ_03158 or EBJKAJ_03863

12. Cinnamic acid transport  diffusion  extra organism
   Trans-Cinnamate [extracellular space] ⇌ Trans-Cinnamate [periplasm]

13. Chloramphenicol transport via TolC system
   Chloramphenicol [periplasm] + H+ [periplasm] → Chloramphenicol [extracellular space] + H+ [cytosol]
   Genes: (EBJKAJ_00679 and EBJKAJ_00745 and EBJKAJ_00746) or (EBJKAJ_00745 and EBJKAJ_02801 and EBJKAJ_02803) or (EBJKAJ_01335 and EBJKAJ_01336 and EBJKAJ_01337)

14. Conyferyl alcohol transport via diffusion  extracellular to periplasm
   Coniferol [extracellular space] ⇌ Coniferol [periplasm]

15. Co transport via diffusion (extracellular to periplasm)
   Carbon monoxide [extracellular space] ⇌ Carbon monoxide [periplasm]
   Genes: none (spontaneous)

16. Cromate transport via diffusion (extracellular to periplasm)
   Chromate [extracellular space] ⇌ Chromate [periplasm]
   Genes: EBJKAJ_03158 or EBJKAJ_03863

17. Cupper transport via ton system  extracellular
   Copper [extracellular space] + H+ [periplasm] → Copper [periplasm] + H+ [cytosol]
   Genes: EBJKAJ_01287 and EBJKAJ_02153 and EBJKAJ_03531

18. Fatty acid (dodecanoate) transport via facilitated irreversible diffusion (extracellular to periplasm)
   Dodecanoate (n-C12:0) [extracellular space] → Dodecanoate (n-C12:0) [periplasm]
   Genes: EBJKAJ_00978

19. Doxorubicin transport via TolC system
   Doxorubicin [periplasm] + H+ [periplasm] → Doxorubicin [extracellular space] + H+ [cytosol]
   Genes: EBJKAJ_00679 and EBJKAJ_00745 and EBJKAJ_00746

20. Ferric-dicitrate transport via ton system (extracellular)
   Fe(III)dicitrate [extracellular space] + H+ [periplasm] → Fe(III)dicitrate [periplasm] + H+ [cytosol]
   Genes: (EBJKAJ_01275 and EBJKAJ_01288 and EBJKAJ_02152) or (EBJKAJ_01275 and EBJKAJ_02152 and EBJKAJ_02153) or (EBJKAJ_01287 and EBJKAJ_02153 and EBJKAJ_03531) or (EBJKAJ_01275 and EBJKAJ_01288 and EBJKAJ_01450 and EBJKAJ_02152)

21. Fe-enterobactin transport via ton system (extracellular)
   Fe-enterobactin [extracellular space] + H+ [periplasm] → Fe-enterobactin [periplasm] + H+ [cytosol]
   Genes: (EBJKAJ_00898 and EBJKAJ_01288 and EBJKAJ_02152) or (EBJKAJ_01275 and EBJKAJ_01288 and EBJKAJ_02152) or (EBJKAJ_01275 and EBJKAJ_02152 and EBJKAJ_02153) or (EBJKAJ_01287 and EBJKAJ_02153 and EBJKAJ_03531) or (EBJKAJ_00898 and EBJKAJ_01275 and EBJKAJ_01288 and EBJKAJ_02152) or (EBJKAJ_00898 and EBJKAJ_01275 and EBJKAJ_02152 and EBJKAJ_02153)

22. Ferulate transport via diffusion  extracellular to periplasm
   Ferulate [extracellular space] ⇌ Ferulate [periplasm]

23. Fusidic acid transport via TolC system
   Fusidic acid [periplasm] + H+ [periplasm] → Fusidic acid [extracellular space] + H+ [cytosol]
   Genes: EBJKAJ_00679 and EBJKAJ_00745 and EBJKAJ_00746

24. Glutarate transport via diffusion  extracellular to periplasm
   Glutarate [extracellular space] ⇌ Glutarate [periplasm]

25. Guanine transport via diffusion (extracellular to periplasm)
   Guanine [extracellular space] ⇌ Guanine [periplasm]
   Genes: EBJKAJ_01603 or EBJKAJ_03158 or EBJKAJ_03863

26. S 3 Hydroxyacetylthio acid transport diffusion C40  extracellularperiplasm
   3 Hydroxy 4 acetylthiobutanoic acid [periplasm] ⇌ 3 Hydroxy 4 acetylthiobutanoic acid [extracellular space]

27. Hexadecanoate transport via facilitated irreversible diffusion (extracellular to periplasm)
   Hexadecanoate (n-C16:0) [extracellular space] → Hexadecanoate (n-C16:0) [periplasm]
   Genes: EBJKAJ_00978

28. Hexadecenoate transport via facilitated irreversible diffusion (extracellular to periplasm)
   Hexadecenoate (n-C16:1) [extracellular space] → Hexadecenoate (n-C16:1) [periplasm]
   Genes: EBJKAJ_00978

29. Heptanoate transport via diffusion  extracellular to periplasm
   Heptanoate [extracellular space] → Heptanoate [periplasm]
   Genes: EBJKAJ_00978

30. Indole 3 acetate transport  exterior
   Indole 3 acetate [periplasm] ⇌ Indole 3 acetate [extracellular space]

31. Inosine transport via diffusion (extracellular to periplasm)
   Inosine [extracellular space] ⇌ Inosine [periplasm]
   Genes: EBJKAJ_01603

32. Linoleic acid  n C182  transport periplasm
   Linoleic acid (all cis C18:2) n-6 [extracellular space] → Linoleic acid (all cis C18:2) n-6 [periplasm]
   Genes: EBJKAJ_00978

33. Maltohexaose transport via diffusion (extracellular to periplasm) irreversible
   Maltohexaose [extracellular space] → Maltohexaose [periplasm]

34. MaltoseMaltotriose transport via diffusion (extracellular to periplasm) irreversible
   Maltose [extracellular space] → Maltose [periplasm]

35. Cytosine transport in via diffusion
   5-Methylcytosine [extracellular space] ⇌ 5-Methylcytosine [periplasm]

36. M xylene  outer membrane porin transport
   M-Xylene [extracellular space] ⇌ M-Xylene [periplasm]

37. Nonanoate transport via diffusion  extracellular to periplasm
   Nonanoate [extracellular space] → Nonanoate [periplasm]
   Genes: EBJKAJ_00978

38. Octadecanoate transport via facilitated irreversible diffusion (extracellular to periplasm)
   Octadecanoate (n-C18:0) [extracellular space] → Octadecanoate (n-C18:0) [periplasm]
   Genes: EBJKAJ_00978

39. Octadecenoate (n-C18:1) transport via facilitated irreversible diffusion (extracellular to periplasm)
   Octadecenoate (n-C18:1) [extracellular space] → Octadecenoate (n-C18:1) [periplasm]
   Genes: EBJKAJ_00978

40. Oxalate:Formate antiporter (extracellular to periplasm)
   Oxalate [extracellular space] ⇌ Oxalate [periplasm]
   Genes: EBJKAJ_03158 or EBJKAJ_03863

41. 1  Phenyldecanoic acid transport via diffusion  extracellular to periplasm
   10 Phenyldecanoic acid [extracellular space] → 10 Phenyldecanoic acid [periplasm]
   Genes: EBJKAJ_00978

42. 7 Phenylheptanoic acid transport via diffusion  extracellular to periplasm
   7 Phenylheptanoic acid [extracellular space] → 7 Phenylheptanoic acid [periplasm]
   Genes: EBJKAJ_00978

43. 6 Phenylhexanoic transport via diffusion  extracellular to periplasm
   6 Phenylhexanoic acid [extracellular space] → 6 Phenylhexanoic acid [periplasm]
   Genes: EBJKAJ_00978

44. Heme ton dependend transport system  extracellular to periplasm
   H+ [periplasm] + Protoheme [extracellular space] → H+ [cytosol] + Protoheme [periplasm]
   Genes: EBJKAJ_00506 and EBJKAJ_01287 and EBJKAJ_02153 and EBJKAJ_03531

45. 9 Phenylnonanoic acid transport via diffusion  extracellular to periplasm
   9 Phenylnonanoic acid [extracellular space] → 9 Phenylnonanoic acid [periplasm]
   Genes: EBJKAJ_00978

46. 8 Phenyloctanoic acid transport via diffusion  extracellular to periplasm
   8 Phenyloctanoic acid [extracellular space] → 8 Phenyloctanoic acid [periplasm]
   Genes: EBJKAJ_00978

47. 5 Phenylvaleric acid transport via diffusion  extracellular to periplasm
   5 phenylvaleric acid [extracellular space] → 5 phenylvaleric acid [periplasm]
   Genes: EBJKAJ_00978

48. Pentanoate transport via diffusion (extracellular to periplasm)
   Pentanoate [extracellular space] ⇌ Pentanoate [periplasm]
   Genes: EBJKAJ_03158 or EBJKAJ_03863

49. 6E  Octadec 6 enoic acid transport via facilitated irreversible diffusion  extracellular to periplasm
   Petroselaidic acid [extracellular space] → Petroselaidic acid [periplasm]
   Genes: EBJKAJ_00978

50. P xylene  outer membrane porin transport
   P-methyltoluene [extracellular space] ⇌ P-methyltoluene [periplasm]

51. R 3 Hydroxy acid transport diffusion C140  extracellularperiplasm
   3 Hydroxytetradecanoic acid [periplasm] ⇌ 3 Hydroxytetradecanoic acid [extracellular space]

52. R 3 Hydroxy acid transport diffusion C70  extracellular to periplasm
   3 hydroxyheptanoic acid [periplasm] ⇌ 3 hydroxyheptanoic acid [extracellular space]

53. R 3 Hydroxyphenyl acid transport diffusion C100  extracellularperiplasm
   3 Hydroxy 10 phenyldecanoic acid [periplasm] ⇌ 3 Hydroxy 10 phenyldecanoic acid [extracellular space]

54. R 3 Hydroxyphenyl acid transport diffusion C70  extracellularperiplasm
   3 Hydroxy 7 phenylheptanoic acid [periplasm] ⇌ 3 Hydroxy 7 phenylheptanoic acid [extracellular space]

55. R 3 Hydroxyphenyl acid transport diffusion C80  extracellularperiplasm
   3 Hydroxy 8 phenyloctanoic acid [periplasm] ⇌ 3 Hydroxy 8 phenyloctanoic acid [extracellular space]

56. R 3 Hydroxyphenyl acid transport diffusion C90  extracellularperiplasm
   3 Hydroxy 9 phenylnonanoic acid [periplasm] ⇌ 3 Hydroxy 9 phenylnonanoic acid [extracellular space]

57. Salmochelin S4 Fe III transport via ton system extracellular
   H+ [periplasm] + Salmochelin-S4-Fe-III [extracellular space] → H+ [cytosol] + Salmochelin-S4-Fe-III [periplasm]
   Genes: (EBJKAJ_00898 and EBJKAJ_01288 and EBJKAJ_02152) or (EBJKAJ_00949 and EBJKAJ_01288 and EBJKAJ_02152) or (EBJKAJ_01288 and EBJKAJ_01641 and EBJKAJ_02152) or (EBJKAJ_00286 and EBJKAJ_01275 and EBJKAJ_02152 and EBJKAJ_02153) or (EBJKAJ_00898 and EBJKAJ_01275 and EBJKAJ_01288 and EBJKAJ_02152) or (EBJKAJ_00949 and EBJKAJ_01275 and EBJKAJ_01288 and EBJKAJ_02152)

58. Trinitrotoluene transport via diffusion  extracellular to periplasm  irreversible
   2 4 6 Trinitrotoluene [extracellular space] → 2 4 6 Trinitrotoluene [periplasm]

59. Toluene  outer membrane porin transport
   Toluene [extracellular space] ⇌ Toluene [periplasm]
   Genes: EBJKAJ_03158 or EBJKAJ_03863

60. Tetradecanoate transport via facilitated irreversible diffusion (extracellular to periplasm)
   Tetradecanoate (n-C14:0) [extracellular space] → Tetradecanoate (n-C14:0) [periplasm]
   Genes: EBJKAJ_00978

61. Tetradecenoate transport via facilitated irreversible diffusion (extracellular to periplasm)
   Tetradecenoate (n-C14:1) [extracellular space] → Tetradecenoate (n-C14:1) [periplasm]
   Genes: EBJKAJ_00978

62. Tetracycline transport via TolC system
   H+ [periplasm] + Tetracycline [periplasm] → H+ [cytosol] + Tetracycline [extracellular space]
   Genes: (EBJKAJ_00679 and EBJKAJ_00745 and EBJKAJ_00746) or (EBJKAJ_00745 and EBJKAJ_02801 and EBJKAJ_02803) or (EBJKAJ_01335 and EBJKAJ_01336 and EBJKAJ_01337)

63. Uridine transport via diffusion (extracellular to periplasm)
   Uridine [extracellular space] ⇌ Uridine [periplasm]
   Genes: EBJKAJ_01603

64. Vacenic acid  transport via  extracellular to periplasm
   Vaccenic acid [extracellular space] → Vaccenic acid [periplasm]
   Genes: EBJKAJ_00978

65. Novobiocin transport via diffusion (extracellular to periplasm)
   Novobiocin [extracellular space] ⇌ Novobiocin [periplasm]
   Genes: none (spontaneous)

66. Novobiocin transport via TolC system
   H+ [periplasm] + Novobiocin [periplasm] → H+ [cytosol] + Novobiocin [extracellular space]
   Genes: EBJKAJ_00679 and EBJKAJ_00745 and EBJKAJ_00746

Genes: EBJKAJ_03158, EBJKAJ_03863, EBJKAJ_01964, EBJKAJ_00978, EBJKAJ_01603, EBJKAJ_00679, EBJKAJ_00745, EBJKAJ_00746, EBJKAJ_02801, EBJKAJ_02803, EBJKAJ_01335, EBJKAJ_01336, EBJKAJ_01337, EBJKAJ_01287, EBJKAJ_02153, EBJKAJ_03531, EBJKAJ_01275, EBJKAJ_01288, EBJKAJ_02152, EBJKAJ_01450, EBJKAJ_00898, EBJKAJ_00506, EBJKAJ_00949, EBJKAJ_01641, EBJKAJ_00286